Folate biosynthesis in an organism or community that the file does not name
Subsystem of bin36.fa_assembly.RAST.mdl (vicru93/Community-scale-metabolic-modelling-in-AD), a genome-scale metabolic model of an organism or community that the file does not name. It holds 3 reactions and 3 genes.
The model file names no subsystems; reactions are grouped by the subsystem or pathway that their identifiers have in BiGG, VMH, KEGG or MetaCyc, so a group may be only a fragment of its pathway.

reaction | equation | compartment | EC | gene rule | PMID
2-Amino-4-hydroxy-6-(erythro-1,2,3-trihydroxypropyl) dihydropteridine triphosphate hydrolase | 2,5-Diamino-6-(5'-triphosphoryl-3',4'-trihydroxy-2'-oxopentyl)- amino-4-oxopyrimidine → H2O + 7,8-Dihydroneopterin 3'-triphosphate | cytosol | 3.5.4.16 | bin36.fa_assembly.RAST.CDS.1409 | -
7,8-dihydropteroate:L-glutamate ligase (ADP-forming) | ATP + L-Glutamate + Dihydropteroate → ADP + Phosphate + H+ + Dihydrofolate | cytosol | 6.3.2.12, 6.3.2.17 | bin36.fa_assembly.RAST.CDS.564 and bin36.fa_assembly.RAST.CDS.1123 | -
Tetrahydrofolate:L-glutamate gamma-ligase (ADP-forming) | ATP + L-Glutamate + Tetrahydrofolate → ADP + Phosphate + H+ + THF-L-glutamate | cytosol | 6.3.2.17 | bin36.fa_assembly.RAST.CDS.564 and bin36.fa_assembly.RAST.CDS.1123 | -